KBase model GCF_000219605.1: Transport
Organism: Stutzerimonas stutzeri
63 reactions and 53 genes.
The model file names no subsystems; reactions are grouped by the subsystem or pathway that their identifiers have in BiGG, VMH, KEGG or MetaCyc, so a group may be only a fragment of its pathway.

1. Transport of dicarboxylates, extracellular, EC 2.A.56.-.-
   H+ [extracellular space] + Fumarate [extracellular space] <=> H+ [cytosol] + Fumarate [cytosol]
   Genes: PSTAB_RS17505 and PSTAB_RS10270 and PSTAB_RS00435 and PSTAB_RS08050 and PSTAB_RS08025

2. Transport of succinate, extracellular, EC 2.A.56.-.-
   Succinate [extracellular space] + H+ [extracellular space] <=> Succinate [cytosol] + H+ [cytosol]
   Genes: PSTAB_RS17505 and PSTAB_RS10270 and PSTAB_RS00435 and PSTAB_RS08050 and PSTAB_RS08025

3. L-methionine R-oxide transport via ABC system
   H2O [cytosol] + ATP [cytosol] + L-methionine R-oxide [extracellular space] => ADP [cytosol] + Phosphate [cytosol] + H+ [cytosol] + L-methionine R-oxide [cytosol]
   Genes: PSTAB_RS00220 and PSTAB_RS00225

4. Lead (Pb+2) ABC transporter
   H2O [cytosol] + ATP [cytosol] + Pb [cytosol] => ADP [cytosol] + Phosphate [cytosol] + H+ [cytosol] + Pb [extracellular space]
   Genes: PSTAB_RS17770 and PSTAB_RS12465

5. oligopeptide-transporting ATPase, EC 3.6.3.23, 3.A.1.5.-
   H2O [cytosol] + ATP [cytosol] + L-alanylglycine [extracellular space] => ADP [cytosol] + Phosphate [cytosol] + H+ [cytosol] + L-alanylglycine [cytosol]
   Genes: PSTAB_RS10675

6. Dipeptide transport via ABC system (ala-thr), EC 3.A.1.5.-
   H2O [cytosol] + ATP [cytosol] + ala-L-Thr-L [extracellular space] => ADP [cytosol] + Phosphate [cytosol] + H+ [cytosol] + ala-L-Thr-L [cytosol]
   Genes: PSTAB_RS10675

7. phosphate ABC transporter permease protein
   PPi [cytosol] + H+ [cytosol] => PPi [extracellular space] + H+ [extracellular space]
   Genes: PSTAB_RS01500

8. Dipeptide transport via ABC system (ala-glu), EC 3.A.1.5.-
   H2O [cytosol] + ATP [cytosol] + ala-L-glu-L [extracellular space] => ADP [cytosol] + Phosphate [cytosol] + H+ [cytosol] + ala-L-glu-L [cytosol]
   Genes: PSTAB_RS10675

9. salicin transport via PEP:Pyr PTS
   Phosphoenolpyruvate [cytosol] + Salicin [extracellular space] <=> Pyruvate [cytosol] + Salicin-6P [cytosol]
   Genes: PSTAB_RS04470

10. Branched chain amino acid:H+ symporter (Leucine)
   H+ [extracellular space] + L-Leucine [extracellular space] <=> H+ [cytosol] + L-Leucine [cytosol]
   Genes: PSTAB_RS08850 or PSTAB_RS13695

11. oligopeptide-transporting ATPase, EC 3.6.3.23, 3.A.1.5.-
   H2O [cytosol] + ATP [cytosol] + Cys-Gly [extracellular space] => ADP [cytosol] + Phosphate [cytosol] + H+ [cytosol] + Cys-Gly [cytosol]
   Genes: PSTAB_RS10675

12. transport of (r)-3-hydroxybutanoate [extraorganism-cytosol](passive)
   (R)-3-Hydroxybutanoate [extracellular space] <=> (R)-3-Hydroxybutanoate [cytosol]
   Genes: PSTAB_RS03810

13. Ammonia transport via diffusion
   NH3 [extracellular space] <=> NH3 [cytosol]
   Genes: PSTAB_RS02695 and PSTAB_RS02690 and PSTAB_RS07440

14. transport of malonate [extraorganism-cytosol](secondary symport)
   Malonate [extracellular space] + Na+ [extracellular space] <=> Malonate [cytosol] + Na+ [cytosol]
   Genes: PSTAB_RS20305 and PSTAB_RS20300

15. oligopeptide-transporting ATPase, EC 3.6.3.23, 3.A.1.5.-
   H2O [cytosol] + ATP [cytosol] + Gly-Met [extracellular space] => ADP [cytosol] + Phosphate [cytosol] + H+ [cytosol] + Gly-Met [cytosol]
   Genes: PSTAB_RS10675

16. cytochrome oxidase bo3 (ubiquinol-8: 2.5 protons)
   0.5 O2 [cytosol] + 2.5 H+ [cytosol] + Ubiquinol-8 [cytosol] => H2O [cytosol] + 2.5 H+ [extracellular space] + Ubiquinone-8 [cytosol]
   Genes: (PSTAB_RS08500 and PSTAB_RS06355 and PSTAB_RS06360 and PSTAB_RS08495) or PSTAB_RS08805 or (PSTAB_RS04855 and PSTAB_RS04850)

17. Hexadecanoate transport via proton symport
   H+ [extracellular space] + Palmitate [extracellular space] <=> H+ [cytosol] + Palmitate [cytosol]
   Genes: PSTAB_RS06495

18. oligopeptide-transporting ATPase, EC 3.6.3.23, 3.A.1.5.-
   H2O [cytosol] + ATP [cytosol] + ala-L-asp-L [extracellular space] => ADP [cytosol] + Phosphate [cytosol] + H+ [cytosol] + ala-L-asp-L [cytosol]
   Genes: PSTAB_RS10675

19. Branched chain amino acid:H+ symporter (Isoleucine)
   H+ [extracellular space] + L-Isoleucine [extracellular space] <=> H+ [cytosol] + L-Isoleucine [cytosol]
   Genes: PSTAB_RS08850 or PSTAB_RS13695

20. Gly-Phe ABC transporters, EC 3.A.1.5.-
   H2O [cytosol] + ATP [cytosol] + Gly-Phe [extracellular space] => ADP [cytosol] + Phosphate [cytosol] + H+ [cytosol] + Gly-Phe [cytosol]
   Genes: PSTAB_RS10675

21. Gly-Cys ABC transporters, EC 3.A.1.5.-
   H2O [cytosol] + ATP [cytosol] + Gly-Cys [extracellular space] => ADP [cytosol] + Phosphate [cytosol] + H+ [cytosol] + Gly-Cys [cytosol]
   Genes: PSTAB_RS10675

22. oligopeptide-transporting ATPase, EC 3.6.3.23, 3.A.1.5.-
   H2O [cytosol] + ATP [cytosol] + Gly-Gln [extracellular space] => ADP [cytosol] + Phosphate [cytosol] + H+ [cytosol] + Gly-Gln [cytosol]
   Genes: PSTAB_RS10675

23. ATP phosphohydrolase (vitamin B12-importing), EC 3.6.3.33
   H2O [cytosol] + ATP [cytosol] + Vitamin B12r [extracellular space] => ADP [cytosol] + Phosphate [cytosol] + H+ [cytosol] + Vitamin B12r [cytosol]
   Genes: PSTAB_RS03710 and PSTAB_RS03725

24. cytosine transport in via proton symport
   H+ [extracellular space] + Cytosine [extracellular space] <=> H+ [cytosol] + Cytosine [cytosol]
   Genes: PSTAB_RS17565

25. monosaccharide-transporting ATPase, EC 3.6.3.17
   H2O [cytosol] + ATP [cytosol] + Thyminose [extracellular space] => ADP [cytosol] + Phosphate [cytosol] + H+ [cytosol] + Thyminose [cytosol]
   Genes: PSTAB_RS17615

26. Inorganic phosphate transporter, EC 2.A.20.-.-
   Phosphate [cytosol] + H+ [cytosol] => Phosphate [extracellular space] + H+ [extracellular space]
   Genes: PSTAB_RS01500

27. ZN2t4
   Zn2+ [cytosol] + H+ [extracellular space] + K+ [extracellular space] <=> Zn2+ [extracellular space] + H+ [cytosol] + K+ [cytosol]
   Genes: PSTAB_RS05365 and PSTAB_RS06215 and PSTAB_RS13900

28. L-tryptophan transport in via proton symport, EC 2.A.3.1.-
   L-Tryptophan [extracellular space] + H+ [extracellular space] <=> L-Tryptophan [cytosol] + H+ [cytosol]
   Genes: PSTAB_RS12885

29. Gly-Try ABC transporters, EC 3.A.1.5.-
   H2O [cytosol] + ATP [cytosol] + Gly-Tyr [extracellular space] => ADP [cytosol] + Phosphate [cytosol] + H+ [cytosol] + Gly-Tyr [cytosol]
   Genes: PSTAB_RS10675

30. Tetradecanoate transport via proton symport
   H+ [extracellular space] + Myristic acid [extracellular space] <=> H+ [cytosol] + Myristic acid [cytosol]
   Genes: PSTAB_RS06495

31. cobalt transport in/out via permease (no H+)
   Co2+ [cytosol] <=> Co2+ [extracellular space]
   Genes: PSTAB_RS09665

32. L-methionine S-oxide transport via ABC system
   H2O [cytosol] + ATP [cytosol] + L-Methionine S-oxide [extracellular space] => ADP [cytosol] + Phosphate [cytosol] + H+ [cytosol] + L-Methionine S-oxide [cytosol]
   Genes: PSTAB_RS00220 and PSTAB_RS00225

33. oligopeptide-transporting ATPase, EC 3.6.3.23, 3.A.1.5.-
   H2O [cytosol] + ATP [cytosol] + Ala-Leu [extracellular space] => ADP [cytosol] + Phosphate [cytosol] + H+ [cytosol] + Ala-Leu [cytosol]
   Genes: PSTAB_RS10675

34. cadminum transport out via antiport
   H+ [extracellular space] + K+ [extracellular space] + Cd2+ [cytosol] <=> H+ [cytosol] + K+ [cytosol] + Cd2+ [extracellular space]
   Genes: PSTAB_RS05365 and PSTAB_RS06215 and PSTAB_RS13900

35. ethanolamine transport in/out via proton symport, EC 2.A.3.5.-
   H+ [extracellular space] + Aminoethanol [extracellular space] <=> H+ [cytosol] + Aminoethanol [cytosol]
   Genes: PSTAB_RS18105

36. oligopeptide-transporting ATPase, EC 3.6.3.23
   H2O [cytosol] + ATP [cytosol] + gly-asp-L [extracellular space] => ADP [cytosol] + Phosphate [cytosol] + H+ [cytosol] + gly-asp-L [cytosol]
   Genes: PSTAB_RS10675

37. nitrate transport in via proton symport
   H+ [extracellular space] + Nitrate [extracellular space] <=> H+ [cytosol] + Nitrate [cytosol]
   Genes: PSTAB_RS03980 and PSTAB_RS11475 and PSTAB_RS03970

38. Hypoxanthine ion-coupled transport
   H+ [extracellular space] + HYXN [extracellular space] <=> H+ [cytosol] + HYXN [cytosol]
   Genes: PSTAB_RS15565 and PSTAB_RS04105

39. Dipeptide transport via ABC system (gly-pro-L), EC 3.A.1.5.-
   H2O [cytosol] + ATP [cytosol] + gly-pro-L [extracellular space] => ADP [cytosol] + Phosphate [cytosol] + H+ [cytosol] + gly-pro-L [cytosol]
   Genes: PSTAB_RS10675

40. sulfate transport in via proton symport, EC 2.A.53.-.-
   Sulfate [extracellular space] + H+ [extracellular space] <=> Sulfate [cytosol] + H+ [cytosol]
   Genes: PSTAB_RS12170 and PSTAB_RS14475

41. cytochrome-c oxidase (H+/e- = 2), EC 1.9.3.1
   0.5 O2 [cytosol] + 6 H+ [cytosol] + 2 Cytochrome c2+ [cytosol] <=> H2O [cytosol] + 4 H+ [extracellular space] + 2 Cytochrome c3+ [cytosol]
   Genes: PSTAB_RS20550 and PSTAB_RS08715 and PSTAB_RS08720 and PSTAB_RS20565 and PSTAB_RS20555

42. D-ribose transport out via ABC system, EC 3.A.1.2.-
   H2O [cytosol] + ATP [cytosol] + D-Ribose [cytosol] => ADP [cytosol] + Phosphate [cytosol] + H+ [cytosol] + D-Ribose [extracellular space]
   Genes: PSTAB_RS17615

43. Gly-Leu ABC transporters, EC 3.A.1.5.-
   H2O [cytosol] + ATP [cytosol] + Gly-Leu [extracellular space] => ADP [cytosol] + Phosphate [cytosol] + H+ [cytosol] + Gly-Leu [cytosol]
   Genes: PSTAB_RS10675

44. TYRt6, EC 2.A.3.1.-
   H+ [extracellular space] + L-Tyrosine [extracellular space] <=> H+ [cytosol] + L-Tyrosine [cytosol]
   Genes: PSTAB_RS12885

45. O2 transport via diffusion
   O2 [extracellular space] <=> O2 [cytosol]

46. Vitamin ABC transport
   H2O [cytosol] + ATP [cytosol] + Vitamin B12 [extracellular space] => ADP [cytosol] + Phosphate [cytosol] + H+ [cytosol] + Vitamin B12 [cytosol]
   Genes: PSTAB_RS03725 and PSTAB_RS03710

47. choline transport via proton symport
   H+ [extracellular space] + Choline [extracellular space] <=> H+ [cytosol] + Choline [cytosol]
   Genes: PSTAB_RS02670

48. Dipeptide transport via ABC system (gly-glu)
   H2O [cytosol] + ATP [cytosol] + gly-glu-L [extracellular space] => ADP [cytosol] + Phosphate [cytosol] + H+ [cytosol] + gly-glu-L [cytosol]
   Genes: PSTAB_RS10675

49. L-valine transport in via proton symport
   H+ [extracellular space] + L-Valine [extracellular space] <=> H+ [cytosol] + L-Valine [cytosol]
   Genes: PSTAB_RS08850 or PSTAB_RS13695

50. oligopeptide-transporting ATPase, EC 3.6.3.23, 3.A.1.5.-
   H2O [cytosol] + ATP [cytosol] + Ala-Gln [extracellular space] => ADP [cytosol] + Phosphate [cytosol] + H+ [cytosol] + Ala-Gln [cytosol]
   Genes: PSTAB_RS10675

51. Uracil permease, EC 2.A.40.-.-
   H+ [extracellular space] + Uracil [extracellular space] <=> H+ [cytosol] + Uracil [cytosol]
   Genes: PSTAB_RS15990

52. Dipeptide transport via ABC system (met-ala), EC 3.A.1.5.-
   H2O [cytosol] + ATP [cytosol] + met-L-ala-L [extracellular space] => ADP [cytosol] + Phosphate [cytosol] + H+ [cytosol] + met-L-ala-L [cytosol]
   Genes: PSTAB_RS10675

53. Dipeptide transport via ABC system (gly-asn), EC 3.A.1.5.-
   H2O [cytosol] + ATP [cytosol] + gly-asn-L [extracellular space] => ADP [cytosol] + Phosphate [cytosol] + H+ [cytosol] + gly-asn-L [cytosol]
   Genes: PSTAB_RS10675

54. Octadecanoate transport via proton symport
   H+ [extracellular space] + ocdca [extracellular space] <=> H+ [cytosol] + ocdca [cytosol]
   Genes: PSTAB_RS06495

55. oligopeptide-transporting ATPase, EC 3.6.3.23, 3.A.1.5.-
   H2O [cytosol] + ATP [cytosol] + Ala-His [extracellular space] => ADP [cytosol] + Phosphate [cytosol] + H+ [cytosol] + Ala-His [cytosol]
   Genes: PSTAB_RS10675

56. PHEt6, EC 2.A.3.1.-
   L-Phenylalanine [extracellular space] + H+ [extracellular space] <=> L-Phenylalanine [cytosol] + H+ [cytosol]
   Genes: PSTAB_RS12885

57. CO2 transporter via diffusion
   CO2 [extracellular space] <=> CO2 [cytosol]

58. chlorideion transport out via diffusion
   Cl- [extracellular space] => Cl- [cytosol]

59. transport of 4-hydroxybenzyl alcohol [extraorganism-cytosol](passive)
   4-Hydroxy-benzylalcohol [cytosol] => 4-Hydroxy-benzylalcohol [extracellular space]

60. Copper transport via ABC system
   H2O [cytosol] + ATP [cytosol] + Cu2+ [extracellular space] => ADP [cytosol] + Phosphate [cytosol] + Cu2+ [cytosol] + H+ [cytosol]
   Genes: PSTAB_RS17770 and PSTAB_RS08630 and PSTAB_RS12465

61. Copper-transporting ATPase, EC 3.6.3.-, 3.6.3.4, 3.A.3.-.-
   H2O [cytosol] + ATP [cytosol] + Cu2+ [cytosol] => ADP [cytosol] + Phosphate [cytosol] + Cu2+ [extracellular space] + H+ [cytosol]
   Genes: PSTAB_RS17770 and PSTAB_RS08630 and PSTAB_RS12465

62. Mg2+-importing ATPase, EC 3.6.3.2, 7.2.2.m
   H2O [cytosol] + ATP [cytosol] + Mg [extracellular space] => ADP [cytosol] + Phosphate [cytosol] + H+ [cytosol] + Mg [cytosol]

63. magnesium transport in/out via permease (no H+), EC 1.A.35.-.-
   Mg [cytosol] <=> Mg [extracellular space]
   Genes: PSTAB_RS09665